Glyoxylate and dicarboxylate metabolism in Gardnerella vaginalis ATCC 14018 = JCM 11026
Subsystem of 585528.15 (emmamglass/Gardnerella_Pangenome), a genome-scale metabolic model of Gardnerella vaginalis ATCC 14018 = JCM 11026. It holds 4 reactions and 4 genes.
The model file names no subsystems; reactions are grouped by the subsystem or pathway that their identifiers have in BiGG, VMH, KEGG or MetaCyc, so a group may be only a fragment of its pathway.
Gene identifiers with a prefix, such as gvg:HMPREF0421_20820, appear to be sequence matches in KEGG and can belong to other species.

- 2-Phosphoglycolate + H2O → Phosphate + Glycolate in the cytosol. Phosphoglycolate Phosphatase, Glyoxysomal (EC 3.1.3.18), encoded by gvg:HMPREF0421_20820 or cgy:CGLY_10085.
- H2O + 10-Formyltetrahydrofolate ⇌ Formate + H+ + Tetrahydrofolate in the cytosol. Formyltetrahydrofolate Hydrolase (EC 3.5.1.10), encoded by hae:halTADL_3051.
- NAD + Glycine + Tetrahydrofolate ⇌ NADH + CO2 + NH3 + 5-10-Methylenetetrahydrofolate in the cytosol. glycine synthase (EC 1.4.4.2, 1.8.1.4, 2.1.2.10), no gene assigned.
- 1,2-Ethanediol + NAD ⇌ NADH + H+ + Glycolaldehyde in the cytosol. 1,2-Ethanediol:Nad+ Oxidoreductase (EC 1.1.1.77), encoded by gvh:HMPREF9231_0868.